Zeatin biosynthesis in Salmonella enterica subsp enterica serovar Enteritidis str SE15 1
Subsystem of AGORA2 Salmonella enterica subsp enterica serovar Enteritidis str SE15 1, a genome-scale metabolic model of Salmonella enterica subsp enterica serovar Enteritidis str SE15 1, version 2.01. It holds 3 reactions and 3 genes.

- ATP + Dimethylallyl diphosphate + proton ⇌ Isopentenyladenosine-5-triphosphate + Diphosphate in the cytosol. 2-Isopentenyl-diphosphate:ATP delta2-isopentenyltransferase, encoded by SEEE151_RS26350 or WP_000764713.1.
- O-Acetyl-L-serine + trans-Zeatin ⇌ Acetate + proton + Lupinate in the cytosol. O-Acetyl-L-serine acetate-lyase (adding N6-substituted adenine), encoded by WP_001109233.1.
- ADP + Dimethylallyl diphosphate + proton ⇌ Isopnetenyladenosine-5-diphosphate + Diphosphate in the cytosol. 2-Isopentenyl-diphosphate:ADP delta2-isopentenyltransferase, encoded by WP_000764713.1 or SEEE151_RS26350.